Pathway: Phenylalanine metabolism - Xanthomonas oryzae pv. oryzicola CFBP7342
KEGG pathway xoz00360
Organism: Xanthomonas oryzae pv. oryzicola CFBP7342 (Prokaryotes > Bacteria > other Gammaproteobacteria > Xanthomonas)
The steps and any description are KEGG's general ones. This genome's genes are matched to them by orthology.
Only part of this genome's gene assignments is listed here.
Class: Metabolism > Amino acid metabolism

[Reactions]
* Phenylpyruvate <=> L-Phenylalanine. L-Phenylalanine + 2-Oxoglutarate <=> Phenylpyruvate + L-Glutamate (R00694, EC 2.6.1.57, 2.6.1.9). Catalysed by histidinol-phosphate aminotransferase: BE73_10510; aromatic-amino-acid transaminase: BE73_23605.
* D-Phenylalanine => Phenylpyruvate. D-Phenylalanine + H2O + Quinone <=> Phenylpyruvate + Ammonia + Hydroquinone (R01374, EC 1.4.5.1). Catalysed by D-amino-acid dehydrogenase: BE73_03955, BE73_14860.
* Phenylpyruvate => 2-Hydroxyphenylacetate. Phenylpyruvate + Oxygen <=> 2-Hydroxyphenylacetate + CO2 (R01372, EC 1.13.11.27). Catalysed by 4-hydroxyphenylpyruvate dioxygenase: BE73_21945.
* L-Phenylalanine => 2-Phenylacetamide. L-Phenylalanine + Oxygen <=> 2-Phenylacetamide + CO2 (R00698, EC 1.11.1.21). Catalysed by catalase-peroxidase: BE73_05565.
* Phenethylamine <=> Phenylacetaldehyde. Phenethylamine + Oxygen + H2O <=> Phenylacetaldehyde + Ammonia + Hydrogen peroxide (R02613, EC 1.4.3.4). Catalysed by monoamine oxidase: BE73_17445.
* L-Phenylalanine => L-Tyrosine. Tetrahydrobiopterin + L-Phenylalanine + Oxygen <=> Dihydrobiopterin + L-Tyrosine + H2O (R01795, EC 1.14.16.1). Catalysed by phenylalanine-4-hydroxylase: BE73_23045.
